results_no_weight_file (opencobra/cobratoolbox): Toluene degradation
Organism: Escherichia coli str. K-12 substr. MG1655
144 reactions.
The model file names no subsystems; reactions are grouped by the subsystem or pathway that their identifiers have in BiGG, VMH, KEGG or MetaCyc, so a group may be only a fragment of its pathway.

- NAD+ + Phenylcarbinol ⇌ H+ + NADH + Benzaldehyde in the cytosol. Benzyl alcohol:NAD+ oxidoreductase, no gene assigned.
- H2O + NAD+ + Benzaldehyde ⇌ H+ + NADH + Benzoate in the cytosol. Benzaldehyde:NAD+ oxidoreductase, no gene assigned.
- NAD+ + Phenylcarbinol ⇌ H+ + NADH + Benzaldehyde in the cytosol. Benzyl alcohol:NAD+ oxidoreductase, no gene assigned.
- H2O + NAD+ + Benzaldehyde ⇌ H+ + NADH + Benzoate in the cytosol. Benzaldehyde:NAD+ oxidoreductase, no gene assigned.
- H2O + NADP+ + Benzaldehyde ⇌ H+ + NADPH + Benzoate in the cytosol. benzaldehyde:NADP+ oxidoreductase, no gene assigned.
- H2O + Oxidizedferredoxin + Phenylcarbinol ⇌ O2 + Reducedferredoxin + Toluol in the cytosol. toluene, ferredoxin:oxygen oxidoreductase, no gene assigned.
- H2O + 4 Oxidizedferredoxin + P-Cresol ⇌ 4 Reducedferredoxin + p-Hydroxybenzaldehyde in the cytosol. 4-cresol:acceptor oxidoreductase (methyl-hydroxylating), no gene assigned.
- H2O + NAD+ + p-Hydroxybenzaldehyde ⇌ 4hbz + H+ + NADH in the cytosol. 4-hydroxybenzaldehyde:NAD+ oxidoreductase, no gene assigned.
- H2O + NADP+ + p-Hydroxybenzaldehyde ⇌ 4hbz + H+ + NADPH in the cytosol. 4-Hydroxybenzaldehyde:NADP+ oxidoreductase, no gene assigned.
- H+ + NADH + O2 + Toluol ⇌ NAD+ + Toluene-cis-dihydrodiol in the cytosol. toluene,NADH:oxygen oxidoreductase (1,2-hydroxylating), no gene assigned.
- NAD+ + Toluene-cis-dihydrodiol ⇌ H+ + NADH + 3-Methylcatechol in the cytosol. Toluene-cis-1,2-dihydrodiol:NAD+ oxidoreductase, no gene assigned.
- H+ + NADPH + O2 + m-Cresol ⇌ H2O + NADP+ + 3-Methylcatechol in the cytosol. 3-Cresol,NADPH:oxogen oxidoreductase (2-hydroxylating), no gene assigned.
- H+ + NADPH + O2 + o-Cresol ⇌ H2O + NADP+ + 3-Methylcatechol in the cytosol. o-Cresol,NADPH:oxogen oxidoreductase (2-hydroxylating), no gene assigned.
- H+ + NADPH + O2 + Toluol ⇌ H2O + NADP+ + o-Cresol in the cytosol. Toluene,NADPH:oxogen oxidoreductase (2-hydroxylating), no gene assigned.
- H+ + NADPH + O2 + Toluol ⇌ H2O + NADP+ + m-Cresol in the cytosol. Toluene,NADPH:oxogen oxidoreductase (2-hydroxylating), no gene assigned.
- H+ + NADH + O2 + m-Cresol ⇌ H2O + NAD+ + 3-Hydroxybenzyl alcohol in the cytosol. rxn07480, no gene assigned.
- NADP+ + 3-Hydroxybenzyl alcohol ⇌ H+ + NADPH + 3-Hydroxybenzaldehyde in the cytosol. 3-Hydroxybenzyl-alcohol:NADP+ oxidoreductase, no gene assigned.
- H2O + NADP+ + 3-Hydroxybenzaldehyde ⇌ H+ + NADPH + 3-Hydroxybenzoate in the cytosol. 3-hydroxybenzaldehyde:NADP+ oxidoreductase, no gene assigned.
- H2O + NAD+ + 3-Hydroxybenzaldehyde ⇌ H+ + NADH + 3-Hydroxybenzoate in the cytosol. 3-hydroxybenzaldehyde:NAD+ oxidoreductase, no gene assigned.
- fum + Toluol ⇌ Benzylsuccinate in the cytosol. Benzylsuccinate fumarate-lyase, no gene assigned.
- Succinyl-CoA + Benzylsuccinate ⇌ succ + Benzylsuccinyl-CoA in the cytosol. rxn03868, no gene assigned.
- 2 Electron-transferring flavoprotein + Benzylsuccinyl-CoA ⇌ 2 Reduced electron-transferring flavoprotein + E-Phenylitaconyl-CoA in the cytosol. (R)-benzylsuccinyl-CoA:(acceptor) oxidoreductase, no gene assigned.
- H2O + E-Phenylitaconyl-CoA ⇌ (Hydroxymethylphenyl)succinyl-CoA in the cytosol. rxn03878, no gene assigned.
- NAD+ + (Hydroxymethylphenyl)succinyl-CoA ⇌ H+ + NADH + Benzoylsuccinyl-CoA in the cytosol. (3S)-3-Hydroxyacyl-CoA:NAD+ oxidoreductase, no gene assigned.
- CoA + Benzoylsuccinyl-CoA ⇌ Succinyl-CoA + Benzoyl-CoA in the cytosol. rxn03867, no gene assigned.
- Toluol ⇌ P-Cresol in the cytosol. rxn03937, no gene assigned.
- O2 + Tosylate ⇌ so4 + P-Cresol in the cytosol. rxn07478, no gene assigned.
- 4-Methylmuconolactone ⇌ 3-Methylmuconolactone in the cytosol. 4-Carboxymethyl-4-methylbut-2-en-1,4-olide methylmutase, no gene assigned.
- 3-Methylmuconolactone ⇌ 4-Methyl-3-oxoadipate-enol-lactone in the cytosol. 3-methyl-5-oxo-2,5-dihydrofuran-2-acetate delta3-delat2-isomerase, no gene assigned.
- H2O + 4-Methyl-3-oxoadipate-enol-lactone ⇌ 4-Methyl-3-oxoadipate in the cytosol. R09226, no gene assigned.
- 3-Methyl-cis,cis-muconate ⇌ 3-Methylmuconolactone in the cytosol. muconate cycloisomerase, no gene assigned.
- H+ + NADH + O2 + Tosylate ⇌ H2O + NAD+ + 4-Sulfobenzyl alcohol in the cytosol. rxn03593, no gene assigned.
- NAD+ + 4-Sulfobenzyl alcohol ⇌ H+ + NADH + 4-Sulfobenzaldehyde in the cytosol. 4-(hydroxymethyl)benzenesulfonate:NAD+ oxidoreductase, no gene assigned.
- H2O + NAD+ + 4-Sulfobenzaldehyde ⇌ H+ + NADH + 4-Sulfobenzoate in the cytosol. 4-formylbenzenesulfonate:NAD+ oxidoreductase, no gene assigned.
- H+ + NADH + O2 + 4-Sulfobenzoate ⇌ NAD+ + so3 + Protocatechuate in the cytosol. 4-sulfobenzoate,NADH:oxygen oxidoreductase (3,4-hydroxylating,, no gene assigned.
- H+ + NADH + O2 + Tosylate ⇌ NAD+ + so3 + 4-Methylcatechol in the cytosol. rxn03606, no gene assigned.
- O2 + 4-Methylcatechol ⇌ 3-Methyl-cis,cis-muconate in the cytosol. 4-Methylcatechol:oxygen 1,2-oxidoreductase(decyclizing), no gene assigned.
- 4-Methylmuconolactone ⇌ 3-Methyl-cis,cis-muconate in the cytosol. 4-Methylmuconolactone lyase (decyclizing), no gene assigned.
- H+ + NADH + O2 + 2,4-Dichlorotoluene ⇌ NAD+ + 4,6-Dichloro-3-methyl-cis-1,2-dihydroxycyclohexa-3,5-diene in the cytosol. R09201, no gene assigned.
- NAD+ + 4,6-Dichloro-3-methyl-cis-1,2-dihydroxycyclohexa-3,5-diene ⇌ H+ + NADH + 4,6-Dichloro-3-methylcatechol in the cytosol. R09213, no gene assigned.
- O2 + 4,6-Dichloro-3-methylcatechol ⇌ 3,5-Dichloro-2-methylmuconate in the cytosol. 4,6-dichloro-3-methylcatechol dioxygenase, no gene assigned.
- 3,5-Dichloro-2-methylmuconate ⇌ 3,5-Dichloro-2-methylmuconolactone in the cytosol. RXN-10099, no gene assigned.
- 3,5-Dichloro-2-methylmuconolactone ⇌ Cl- + 3-Chloro-2-methyldienelactone in the cytosol. RXN-10101, no gene assigned.
- 3,5-Dichloro-2-methylmuconate ⇌ Cl- + 2-Chloro-5-methyl-cis-dienelactone in the cytosol. RXN-10100, no gene assigned.
- H+ + NADH + 2-Chloro-5-methylmaleylacetate ⇌ NAD+ + Cl- + 5-Methylmaleylacetate in the cytosol. maleylacetate reductase, no gene assigned.
- H+ + NADH + 5-Methylmaleylacetate ⇌ NAD+ + 2-Methyl-3-oxoadipate in the cytosol. maleylacetate reductase, no gene assigned.
- H2O + 2-Chloro-5-methyl-cis-dienelactone ⇌ 2-Chloro-5-methylmaleylacetate in the cytosol. RXN-10106, no gene assigned.
- H2O + 3-Chloro-2-methyldienelactone ⇌ 3-Chloro-2-methylmaleylacetate in the cytosol. RXN-10107, no gene assigned.
- NAD+ + Phenylcarbinol ⇌ H+ + NADH + Benzaldehyde in the extracellular space. Benzyl alcohol:NAD+ oxidoreductase, no gene assigned.
- H2O + NAD+ + Benzaldehyde ⇌ H+ + NADH + Benzoate in the extracellular space. Benzaldehyde:NAD+ oxidoreductase, no gene assigned.
- NAD+ + Phenylcarbinol ⇌ H+ + NADH + Benzaldehyde in the extracellular space. Benzyl alcohol:NAD+ oxidoreductase, no gene assigned.
- H2O + NAD+ + Benzaldehyde ⇌ H+ + NADH + Benzoate in the extracellular space. Benzaldehyde:NAD+ oxidoreductase, no gene assigned.
- H2O + Benzaldehyde + NADP+ ⇌ H+ + NADPH + Benzoate in the extracellular space. benzaldehyde:NADP+ oxidoreductase, no gene assigned.
- H2O + Oxidizedferredoxin + Phenylcarbinol ⇌ O2 + Reducedferredoxin + Toluol in the extracellular space. toluene, ferredoxin:oxygen oxidoreductase, no gene assigned.
- H2O + 4 Oxidizedferredoxin + P-Cresol ⇌ 4 Reducedferredoxin + p-Hydroxybenzaldehyde in the extracellular space. 4-cresol:acceptor oxidoreductase (methyl-hydroxylating), no gene assigned.
- H2O + NAD+ + p-Hydroxybenzaldehyde ⇌ H+ + NADH + 4hbz in the extracellular space. 4-hydroxybenzaldehyde:NAD+ oxidoreductase, no gene assigned.
- H2O + NADP+ + p-Hydroxybenzaldehyde ⇌ H+ + NADPH + 4hbz in the extracellular space. 4-Hydroxybenzaldehyde:NADP+ oxidoreductase, no gene assigned.
- H+ + O2 + NADH + Toluol ⇌ NAD+ + Toluene-cis-dihydrodiol in the extracellular space. toluene,NADH:oxygen oxidoreductase (1,2-hydroxylating), no gene assigned.
- NAD+ + Toluene-cis-dihydrodiol ⇌ H+ + NADH + 3-Methylcatechol in the extracellular space. Toluene-cis-1,2-dihydrodiol:NAD+ oxidoreductase, no gene assigned.
- H+ + O2 + NADPH + m-Cresol ⇌ H2O + NADP+ + 3-Methylcatechol in the extracellular space. 3-Cresol,NADPH:oxogen oxidoreductase (2-hydroxylating), no gene assigned.
- H+ + O2 + NADPH + o-Cresol ⇌ H2O + NADP+ + 3-Methylcatechol in the extracellular space. o-Cresol,NADPH:oxogen oxidoreductase (2-hydroxylating), no gene assigned.
- H+ + O2 + NADPH + Toluol ⇌ H2O + NADP+ + o-Cresol in the extracellular space. Toluene,NADPH:oxogen oxidoreductase (2-hydroxylating), no gene assigned.
- H+ + O2 + NADPH + Toluol ⇌ H2O + NADP+ + m-Cresol in the extracellular space. Toluene,NADPH:oxogen oxidoreductase (2-hydroxylating), no gene assigned.
- H+ + O2 + NADH + m-Cresol ⇌ H2O + NAD+ + 3-Hydroxybenzyl alcohol in the extracellular space. rxn07480, no gene assigned.
- NADP+ + 3-Hydroxybenzyl alcohol ⇌ H+ + NADPH + 3-Hydroxybenzaldehyde in the extracellular space. 3-Hydroxybenzyl-alcohol:NADP+ oxidoreductase, no gene assigned.
- H2O + NADP+ + 3-Hydroxybenzaldehyde ⇌ H+ + NADPH + 3-Hydroxybenzoate in the extracellular space. 3-hydroxybenzaldehyde:NADP+ oxidoreductase, no gene assigned.
- H2O + NAD+ + 3-Hydroxybenzaldehyde ⇌ H+ + NADH + 3-Hydroxybenzoate in the extracellular space. 3-hydroxybenzaldehyde:NAD+ oxidoreductase, no gene assigned.
- fum + Toluol ⇌ Benzylsuccinate in the extracellular space. Benzylsuccinate fumarate-lyase, no gene assigned.
- Succinyl-CoA + Benzylsuccinate ⇌ succ + Benzylsuccinyl-CoA in the extracellular space. rxn03868, no gene assigned.
- 2 Electron-transferring flavoprotein + Benzylsuccinyl-CoA ⇌ 2 Reduced electron-transferring flavoprotein + E-Phenylitaconyl-CoA in the extracellular space. (R)-benzylsuccinyl-CoA:(acceptor) oxidoreductase, no gene assigned.
- H2O + E-Phenylitaconyl-CoA ⇌ (Hydroxymethylphenyl)succinyl-CoA in the extracellular space. rxn03878, no gene assigned.
- NAD+ + (Hydroxymethylphenyl)succinyl-CoA ⇌ H+ + NADH + Benzoylsuccinyl-CoA in the extracellular space. (3S)-3-Hydroxyacyl-CoA:NAD+ oxidoreductase, no gene assigned.
- CoA + Benzoylsuccinyl-CoA ⇌ Succinyl-CoA + Benzoyl-CoA in the extracellular space. rxn03867, no gene assigned.
- Toluol ⇌ P-Cresol in the extracellular space. rxn03937, no gene assigned.
- O2 + Tosylate ⇌ so4 + P-Cresol in the extracellular space. rxn07478, no gene assigned.
- 4-Methylmuconolactone ⇌ 3-Methylmuconolactone in the extracellular space. 4-Carboxymethyl-4-methylbut-2-en-1,4-olide methylmutase, no gene assigned.
- 3-Methylmuconolactone ⇌ 4-Methyl-3-oxoadipate-enol-lactone in the extracellular space. 3-methyl-5-oxo-2,5-dihydrofuran-2-acetate delta3-delat2-isomerase, no gene assigned.
- H2O + 4-Methyl-3-oxoadipate-enol-lactone ⇌ 4-Methyl-3-oxoadipate in the extracellular space. R09226, no gene assigned.
- 3-Methyl-cis,cis-muconate ⇌ 3-Methylmuconolactone in the extracellular space. muconate cycloisomerase, no gene assigned.
- H+ + O2 + NADH + Tosylate ⇌ H2O + NAD+ + 4-Sulfobenzyl alcohol in the extracellular space. rxn03593, no gene assigned.
- NAD+ + 4-Sulfobenzyl alcohol ⇌ H+ + NADH + 4-Sulfobenzaldehyde in the extracellular space. 4-(hydroxymethyl)benzenesulfonate:NAD+ oxidoreductase, no gene assigned.
- H2O + NAD+ + 4-Sulfobenzaldehyde ⇌ H+ + NADH + 4-Sulfobenzoate in the extracellular space. 4-formylbenzenesulfonate:NAD+ oxidoreductase, no gene assigned.
- H+ + O2 + NADH + 4-Sulfobenzoate ⇌ so3 + NAD+ + Protocatechuate in the extracellular space. 4-sulfobenzoate,NADH:oxygen oxidoreductase (3,4-hydroxylating,, no gene assigned.
- H+ + O2 + NADH + Tosylate ⇌ so3 + NAD+ + 4-Methylcatechol in the extracellular space. rxn03606, no gene assigned.
- O2 + 4-Methylcatechol ⇌ 3-Methyl-cis,cis-muconate in the extracellular space. 4-Methylcatechol:oxygen 1,2-oxidoreductase(decyclizing), no gene assigned.
- 4-Methylmuconolactone ⇌ 3-Methyl-cis,cis-muconate in the extracellular space. 4-Methylmuconolactone lyase (decyclizing), no gene assigned.
- H+ + O2 + NADH + 2,4-Dichlorotoluene ⇌ NAD+ + 4,6-Dichloro-3-methyl-cis-1,2-dihydroxycyclohexa-3,5-diene in the extracellular space. R09201, no gene assigned.
- NAD+ + 4,6-Dichloro-3-methyl-cis-1,2-dihydroxycyclohexa-3,5-diene ⇌ H+ + NADH + 4,6-Dichloro-3-methylcatechol in the extracellular space. R09213, no gene assigned.
- O2 + 4,6-Dichloro-3-methylcatechol ⇌ 3,5-Dichloro-2-methylmuconate in the extracellular space. 4,6-dichloro-3-methylcatechol dioxygenase, no gene assigned.
- 3,5-Dichloro-2-methylmuconate ⇌ 3,5-Dichloro-2-methylmuconolactone in the extracellular space. RXN-10099, no gene assigned.
- 3,5-Dichloro-2-methylmuconolactone ⇌ Cl- + 3-Chloro-2-methyldienelactone in the extracellular space. RXN-10101, no gene assigned.
- 3,5-Dichloro-2-methylmuconate ⇌ Cl- + 2-Chloro-5-methyl-cis-dienelactone in the extracellular space. RXN-10100, no gene assigned.
- H+ + NADH + 2-Chloro-5-methylmaleylacetate ⇌ NAD+ + Cl- + 5-Methylmaleylacetate in the extracellular space. maleylacetate reductase, no gene assigned.
- H+ + NADH + 5-Methylmaleylacetate ⇌ NAD+ + 2-Methyl-3-oxoadipate in the extracellular space. maleylacetate reductase, no gene assigned.
- H2O + 2-Chloro-5-methyl-cis-dienelactone ⇌ 2-Chloro-5-methylmaleylacetate in the extracellular space. RXN-10106, no gene assigned.
- H2O + 3-Chloro-2-methyldienelactone ⇌ 3-Chloro-2-methylmaleylacetate in the extracellular space. RXN-10107, no gene assigned.
- NAD+ + Phenylcarbinol ⇌ H+ + NADH + Benzaldehyde in the periplasm. Benzyl alcohol:NAD+ oxidoreductase, no gene assigned.
- H2O + NAD+ + Benzaldehyde ⇌ H+ + NADH + Benzoate in the periplasm. Benzaldehyde:NAD+ oxidoreductase, no gene assigned.
- NAD+ + Phenylcarbinol ⇌ H+ + NADH + Benzaldehyde in the periplasm. Benzyl alcohol:NAD+ oxidoreductase, no gene assigned.
- H2O + NAD+ + Benzaldehyde ⇌ H+ + NADH + Benzoate in the periplasm. Benzaldehyde:NAD+ oxidoreductase, no gene assigned.
- H2O + Benzaldehyde + NADP+ ⇌ H+ + NADPH + Benzoate in the periplasm. benzaldehyde:NADP+ oxidoreductase, no gene assigned.
- H2O + Oxidizedferredoxin + Phenylcarbinol ⇌ O2 + Reducedferredoxin + Toluol in the periplasm. toluene, ferredoxin:oxygen oxidoreductase, no gene assigned.
- H2O + 4 Oxidizedferredoxin + P-Cresol ⇌ 4 Reducedferredoxin + p-Hydroxybenzaldehyde in the periplasm. 4-cresol:acceptor oxidoreductase (methyl-hydroxylating), no gene assigned.
- H2O + NAD+ + p-Hydroxybenzaldehyde ⇌ H+ + NADH + 4hbz in the periplasm. 4-hydroxybenzaldehyde:NAD+ oxidoreductase, no gene assigned.
- H2O + NADP+ + p-Hydroxybenzaldehyde ⇌ H+ + NADPH + 4hbz in the periplasm. 4-Hydroxybenzaldehyde:NADP+ oxidoreductase, no gene assigned.
- H+ + O2 + NADH + Toluol ⇌ NAD+ + Toluene-cis-dihydrodiol in the periplasm. toluene,NADH:oxygen oxidoreductase (1,2-hydroxylating), no gene assigned.
- NAD+ + Toluene-cis-dihydrodiol ⇌ H+ + NADH + 3-Methylcatechol in the periplasm. Toluene-cis-1,2-dihydrodiol:NAD+ oxidoreductase, no gene assigned.
- H+ + O2 + NADPH + m-Cresol ⇌ H2O + NADP+ + 3-Methylcatechol in the periplasm. 3-Cresol,NADPH:oxogen oxidoreductase (2-hydroxylating), no gene assigned.
- H+ + O2 + NADPH + o-Cresol ⇌ H2O + NADP+ + 3-Methylcatechol in the periplasm. o-Cresol,NADPH:oxogen oxidoreductase (2-hydroxylating), no gene assigned.
- H+ + O2 + NADPH + Toluol ⇌ H2O + NADP+ + o-Cresol in the periplasm. Toluene,NADPH:oxogen oxidoreductase (2-hydroxylating), no gene assigned.
- H+ + O2 + NADPH + Toluol ⇌ H2O + NADP+ + m-Cresol in the periplasm. Toluene,NADPH:oxogen oxidoreductase (2-hydroxylating), no gene assigned.
- H+ + O2 + NADH + m-Cresol ⇌ H2O + NAD+ + 3-Hydroxybenzyl alcohol in the periplasm. rxn07480, no gene assigned.
- NADP+ + 3-Hydroxybenzyl alcohol ⇌ H+ + NADPH + 3-Hydroxybenzaldehyde in the periplasm. 3-Hydroxybenzyl-alcohol:NADP+ oxidoreductase, no gene assigned.
- H2O + NADP+ + 3-Hydroxybenzaldehyde ⇌ H+ + NADPH + 3-Hydroxybenzoate in the periplasm. 3-hydroxybenzaldehyde:NADP+ oxidoreductase, no gene assigned.
- H2O + NAD+ + 3-Hydroxybenzaldehyde ⇌ H+ + NADH + 3-Hydroxybenzoate in the periplasm. 3-hydroxybenzaldehyde:NAD+ oxidoreductase, no gene assigned.
- fum + Toluol ⇌ Benzylsuccinate in the periplasm. Benzylsuccinate fumarate-lyase, no gene assigned.
- Succinyl-CoA + Benzylsuccinate ⇌ succ + Benzylsuccinyl-CoA in the periplasm. rxn03868, no gene assigned.
- 2 Electron-transferring flavoprotein + Benzylsuccinyl-CoA ⇌ 2 Reduced electron-transferring flavoprotein + E-Phenylitaconyl-CoA in the periplasm. (R)-benzylsuccinyl-CoA:(acceptor) oxidoreductase, no gene assigned.
- H2O + E-Phenylitaconyl-CoA ⇌ (Hydroxymethylphenyl)succinyl-CoA in the periplasm. rxn03878, no gene assigned.
- NAD+ + (Hydroxymethylphenyl)succinyl-CoA ⇌ H+ + NADH + Benzoylsuccinyl-CoA in the periplasm. (3S)-3-Hydroxyacyl-CoA:NAD+ oxidoreductase, no gene assigned.
- CoA + Benzoylsuccinyl-CoA ⇌ Succinyl-CoA + Benzoyl-CoA in the periplasm. rxn03867, no gene assigned.
- Toluol ⇌ P-Cresol in the periplasm. rxn03937, no gene assigned.
- O2 + Tosylate ⇌ so4 + P-Cresol in the periplasm. rxn07478, no gene assigned.
- 4-Methylmuconolactone ⇌ 3-Methylmuconolactone in the periplasm. 4-Carboxymethyl-4-methylbut-2-en-1,4-olide methylmutase, no gene assigned.
- 3-Methylmuconolactone ⇌ 4-Methyl-3-oxoadipate-enol-lactone in the periplasm. 3-methyl-5-oxo-2,5-dihydrofuran-2-acetate delta3-delat2-isomerase, no gene assigned.
- H2O + 4-Methyl-3-oxoadipate-enol-lactone ⇌ 4-Methyl-3-oxoadipate in the periplasm. R09226, no gene assigned.
- 3-Methyl-cis,cis-muconate ⇌ 3-Methylmuconolactone in the periplasm. muconate cycloisomerase, no gene assigned.
- H+ + O2 + NADH + Tosylate ⇌ H2O + NAD+ + 4-Sulfobenzyl alcohol in the periplasm. rxn03593, no gene assigned.
- NAD+ + 4-Sulfobenzyl alcohol ⇌ H+ + NADH + 4-Sulfobenzaldehyde in the periplasm. 4-(hydroxymethyl)benzenesulfonate:NAD+ oxidoreductase, no gene assigned.
- H2O + NAD+ + 4-Sulfobenzaldehyde ⇌ H+ + NADH + 4-Sulfobenzoate in the periplasm. 4-formylbenzenesulfonate:NAD+ oxidoreductase, no gene assigned.
- H+ + O2 + NADH + 4-Sulfobenzoate ⇌ so3 + NAD+ + Protocatechuate in the periplasm. 4-sulfobenzoate,NADH:oxygen oxidoreductase (3,4-hydroxylating,, no gene assigned.
- H+ + O2 + NADH + Tosylate ⇌ so3 + NAD+ + 4-Methylcatechol in the periplasm. rxn03606, no gene assigned.
- O2 + 4-Methylcatechol ⇌ 3-Methyl-cis,cis-muconate in the periplasm. 4-Methylcatechol:oxygen 1,2-oxidoreductase(decyclizing), no gene assigned.
- 4-Methylmuconolactone ⇌ 3-Methyl-cis,cis-muconate in the periplasm. 4-Methylmuconolactone lyase (decyclizing), no gene assigned.
- H+ + O2 + NADH + 2,4-Dichlorotoluene ⇌ NAD+ + 4,6-Dichloro-3-methyl-cis-1,2-dihydroxycyclohexa-3,5-diene in the periplasm. R09201, no gene assigned.
- NAD+ + 4,6-Dichloro-3-methyl-cis-1,2-dihydroxycyclohexa-3,5-diene ⇌ H+ + NADH + 4,6-Dichloro-3-methylcatechol in the periplasm. R09213, no gene assigned.
- O2 + 4,6-Dichloro-3-methylcatechol ⇌ 3,5-Dichloro-2-methylmuconate in the periplasm. 4,6-dichloro-3-methylcatechol dioxygenase, no gene assigned.
- 3,5-Dichloro-2-methylmuconate ⇌ 3,5-Dichloro-2-methylmuconolactone in the periplasm. RXN-10099, no gene assigned.
- 3,5-Dichloro-2-methylmuconolactone ⇌ Cl- + 3-Chloro-2-methyldienelactone in the periplasm. RXN-10101, no gene assigned.
- 3,5-Dichloro-2-methylmuconate ⇌ Cl- + 2-Chloro-5-methyl-cis-dienelactone in the periplasm. RXN-10100, no gene assigned.
- H+ + NADH + 2-Chloro-5-methylmaleylacetate ⇌ NAD+ + Cl- + 5-Methylmaleylacetate in the periplasm. maleylacetate reductase, no gene assigned.
- H+ + NADH + 5-Methylmaleylacetate ⇌ NAD+ + 2-Methyl-3-oxoadipate in the periplasm. maleylacetate reductase, no gene assigned.
- H2O + 2-Chloro-5-methyl-cis-dienelactone ⇌ 2-Chloro-5-methylmaleylacetate in the periplasm. RXN-10106, no gene assigned.
- H2O + 3-Chloro-2-methyldienelactone ⇌ 3-Chloro-2-methylmaleylacetate in the periplasm. RXN-10107, no gene assigned.